Exchange and demand reactions in an organism or community that the file does not name
Subsystem of 1496.5984.PATRIC.KEGGprot.bhi (csbl/cdifficile_diet_interactions), a genome-scale metabolic model of an organism or community that the file does not name. It holds 47 reactions.

Boundary reactions, extracellular, both ways: L-Tyrosine; Fe2+; L-Valine; Co2+; Trithionate; Mg; Pyridoxol; BIOT; Na+; L-Isoleucine; Nicotinamide; Ca2+; Phosphate; L-Proline; Nitrate; Sucrose; Mn2+; L-Lysine; L-Glutamate; Cl-; Nitrite; K+; Folate; PAN; L-Tryptophan; Riboflavin; L-Histidine; HYXN; L-Phenylalanine; L-Methionine; L-Leucine; Cytosine; L-Arginine; H+; D-mannose-6-phosphate; Menaquinol 8; H2O; L-Alanine; L-Asparagine; L-Aspartate; L-Cysteine; L-Glutamine; Glycine; L-Serine; L-Threonine; D-Glucose.
Boundary reactions, cytosol, leaves the system: Biomass.